AGORA2 Streptococcus mutans 2ST1: Lysine metabolism
Organism: Streptococcus mutans 2ST1
11 reactions and 12 genes.

1. Lysine biosynthesis AAA pathway 2/AcetylCoA to Lysine
   N2-Acetyl-L-aminoadipyl-delta-phosphate + NADPH => N2-Acetyl-L-aminoadipate semialdehyde + NADP+ + phosphate  (cytosol)
   Genes: I6L88_RS04405 [WP_002263802.1] or SMU29_RS04330
   MetaNetX MNXR22677

2. N2-(D-1-carboxylethyl)-L-lysine:NADP+ oxidoreductase (L-lysine-forming)
   H2O + Lysopine + NADP+ <=> H+ + L-lysine + NADPH + Pyruvate  (cytosol)
   Genes: WP_002268892.1 or SMU29_RS00805

3. 4-hydroxy-tetrahydrodipicolinate synthase
   L-Aspartate 4-semialdehyde + Pyruvate <=> 4-hydroxy-tetrahydrodipicolinate + H2O + H+  (cytosol)
   Genes: 857148.3.1044.peg

4. 4-hydroxy-tetrahydrodipicolinate reductase
   4-hydroxy-tetrahydrodipicolinate + H+ + NADH <=> H2O + NAD+ + 2,3,4,5-Tetrahydrodipicolinate  (cytosol)
   Genes: 857148.3.1730.peg

5. L,L-diaminopimelate aminotransferase (irreversible)
   L-glutamate + H2O + H+ + 2,3,4,5-Tetrahydrodipicolinate => LL-2,6-Diaminoheptanedioate + 2-Oxoglutarate  (cytosol)
   Genes: 857148.3.1284.peg

6. diaminopimelate epimerase, EC 5.1.1.7
   LL-2,6-Diaminoheptanedioate <=> meso-2,6-Diaminoheptanedioate  (cytosol)
   Genes: I6L88_RS05240 [WP_002261952.1]
   MetaNetX MNXR1432

7. Acetyl-L,L-diaminopimelate aminotransferase, EC 2.6.1.-
   2-Oxoglutarate + N6-Acetyl-LL-2,6-diaminoheptanedioate <=> N Acetyl L 2 amino 6 oxopimelate + L-glutamate  (cytosol)
   Genes: 857148.3.297.peg
   MetaNetX MNXR36038

8. N6-(L-1,3-Dicarboxypropyl)-L-lysine:NAD+ oxidoreductase
   H2O + NAD+ + L-saccharopinate(1-) <=> L-allysine + L-glutamate + H+ + NADH  (cytosol)
   Genes: I6L88_RS03120 [WP_002268538.1]
   MetaNetX MNXR70279

9. 2,3,4,5-Tetrahydrodipicolinate:NAD+ oxidoreductase
   NAD+ + 2,3,4,5-Tetrahydrodipicolinate <=> 2,3-Dihydrodipicolinate + H+ + NADH  (cytosol)
   Genes: WP_002273622.1

10. dihydrodipicolinate reductase (NADPH), EC 1.3.1.26
   2,3-Dihydrodipicolinate + H+ + NADPH => NADP+ + 2,3,4,5-Tetrahydrodipicolinate  (cytosol)
   Genes: WP_002273622.1
   MetaNetX MNXR1556

11. N-acetyl-L,L-diaminopimelate deacetylase irreversible
   H2O + N6-Acetyl-LL-2,6-diaminoheptanedioate => LL-2,6-Diaminoheptanedioate + Acetate  (cytosol)
   Genes: SMU29_RS08010